One subsystem of AGORA2 Enterococcus faecalis 1448E03, a genome-scale metabolic model of Enterococcus faecalis 1448E03, version 2.01: 18 reactions and 2 genes.

1. Hydrolysis of L-alanyl-L-aspartate, EC 3.4.11.23
   L-alanyl-L-aspartate + H2O ⇌ L-alanine + L-aspartate  (cytosol)
   Genes: Q9G_RS13260 or Q9G_RS08160
   MetaNetX MNXR63966

2. Hydrolysis of L-alanyl-L-glutamine, EC 3.4.11.23
   L-alanyl-L-glutamine + H2O ⇌ L-alanine + L-glutamine  (cytosol)
   Genes: Q9G_RS13260 or Q9G_RS08160
   MetaNetX MNXR63967

3. Hydrolysis of L-alanyl-L-glutamate, EC 3.4.11.23
   L-alanyl-L-glutamate + H2O ⇌ L-alanine + L-glutamate  (cytosol)
   Genes: Q9G_RS13260 or Q9G_RS08160
   MetaNetX MNXR46338

4. Hydrolysis of L-alanylglycine, EC 3.4.11.23
   L-alanylglycine + H2O ⇌ L-alanine + Glycine  (cytosol)
   Genes: Q9G_RS13260 or Q9G_RS08160
   MetaNetX MNXR63968

5. Hydrolysis of L-alanyl-L-histidine, EC 3.4.11.23
   L-alanyl-L-histidine + H2O ⇌ L-alanine + L-histidine  (cytosol)
   Genes: Q9G_RS13260 or Q9G_RS08160
   MetaNetX MNXR63969

6. Hydrolysis of L-alanyl-L-leucine, EC 3.4.11.23
   L-alanyl-L-leucine + H2O ⇌ L-alanine + L-leucine  (cytosol)
   Genes: Q9G_RS13260 or Q9G_RS08160
   MetaNetX MNXR14387

7. Hydrolysis of L-alanyl-L-threonine, EC 3.4.11.23
   L-alanyl-L-threonine + H2O ⇌ L-alanine + L-threonine  (cytosol)
   Genes: Q9G_RS13260 or Q9G_RS08160
   MetaNetX MNXR80879

8. Hydrolysis of L-methionyl-L-alanine, EC 3.4.11.23
   H2O + L-methionyl-L-alanine ⇌ L-alanine + L-methionine  (cytosol)
   Genes: Q9G_RS13260 or Q9G_RS08160
   MetaNetX MNXR80876

9. Hydrolysis of Glycyl-L-methionine, EC 3.4.11.23
   Glycyl-L-methionine + H2O ⇌ Glycine + L-methionine  (cytosol)
   Genes: Q9G_RS13260 or Q9G_RS08160
   MetaNetX MNXR63965

10. Hydrolysis of Glycyl-L-asparagine, EC 3.4.11.23
   Glycyl-L-asparagine + H2O ⇌ L-asparagine + Glycine  (cytosol)
   Genes: Q9G_RS13260 or Q9G_RS08160
   MetaNetX MNXR63971

11. Hydrolysis of Glycyl-L-aspartate, EC 3.4.11.23
   Glycyl-L-aspartate + H2O ⇌ L-aspartate + Glycine  (cytosol)
   Genes: Q9G_RS13260 or Q9G_RS08160
   MetaNetX MNXR63975

12. Hydrolysis of Glycyl-L-glutamine, EC 3.4.11.23
   Glycyl-L-glutamine + H2O ⇌ L-glutamine + Glycine  (cytosol)
   Genes: Q9G_RS13260 or Q9G_RS08160
   MetaNetX MNXR63972

13. Hydrolysis of Glycyl-L-glutamate, EC 3.4.11.23
   Glycyl-L-glutamate + H2O ⇌ L-glutamate + Glycine  (cytosol)
   Genes: Q9G_RS13260 or Q9G_RS08160
   MetaNetX MNXR63973

14. Hydrolysis of Glycylleucine, EC 3.4.11.2
   Glycylleucine + H2O ⇌ Glycine + L-leucine  (cytosol)
   Genes: Q9G_RS13260 or Q9G_RS08160
   MetaNetX MNXR100349

15. Hydrolysis of Glycylphenylalanine, EC 3.4.11.2
   Glycylphenylalanine + H2O ⇌ Glycine + L-phenylalanine  (cytosol)
   Genes: Q9G_RS13260 or Q9G_RS08160
   MetaNetX MNXR100357

16. Hydrolysis of Prolylglycine, EC 3.4.13.18
   Glycylproline + H2O ⇌ Glycine + L-proline  (cytosol)
   Genes: Q9G_RS13260 or Q9G_RS08160
   MetaNetX MNXR100360

17. Hydrolysis of Glycyl-L-tyrosine, EC 3.4.11.23
   Glycyl-L-tyrosine + H2O ⇌ Glycine + L-tyrosine  (cytosol)
   Genes: Q9G_RS13260 or Q9G_RS08160
   MetaNetX MNXR29607

18. Gly-Cys aminopeptidase
   Gly-Cys + H2O → L-cysteine + Glycine  (cytosol)
   Genes: Q9G_RS13260 or Q9G_RS08160
   MetaNetX MNXR29604

Genes: Q9G_RS13260, Q9G_RS08160

Subsystem: Peptide metabolism